SRR9220697.asm1 (Gibbons-Lab/2021_microbiome_course_data): Purine metabolism
Organism: an organism or community that the file does not name
14 reactions and 9 genes.
The model file names no subsystems; reactions are grouped by the subsystem or pathway that their identifiers have in BiGG, VMH, KEGG or MetaCyc, so a group may be only a fragment of its pathway.

reaction | equation | compartment | EC | gene rule | PMID
AGPOP: DGTP:pyruvate 2-O-phosphotransferase, cytosol | DGDP + H+ + Phosphoenolpyruvate -> DGTP + Pyruvate | cytosol | 2.7.1.40 | k141_48_187 | -
ANTDR | ATP + Reduced FMN -> DATP + FMN C17H19N4O9P + H2O | cytosol | - | k141_48_454 | -
AP3S | ADP + ATP + 4 H+ -> P1,P3-Bis(5-adenosyl) triphosphate + Diphosphate | cytosol | - | k141_34_105 | -
TPHAP | H2O + P1,P3-Bis(5-adenosyl) triphosphate -> ADP + AMP + 5 H+ | cytosol | - | - | -
DADNK: Deoxyadenosine kinase | ATP + Deoxyadenosine -> ADP + DAMP + H+ | cytosol | 2.7.1.145, 2.7.1.74, 2.7.1.76 | k141_55_26 | -
DGNSK: Deoxyguanosine kinase | ATP + Deoxyguanosine -> ADP + DGMP + H+ | cytosol | 2.7.1.113, 2.7.1.145, 2.7.1.74 | k141_34_76 or k141_55_26 | -
GDPDPKE | ATP + GTP + 6 H+ -> AMP + PppGpp | cytosol | - | k141_48_102 or k141_48_146 | -
GDTPR | H2O + PppGpp -> 8 H+ + Phosphate + Guanosine 3',5'-bis(diphosphate) | cytosol | - | k141_48_102 | -
PPGPPDPE | H2O + PppGpp -> GTP + 7 H+ + Diphosphate | cytosol | - | k141_48_146 | -
GNNUC: Ribosylpyrimidine nucleosidase | Guanosine + H2O -> Guanine + D-Ribose | cytosol | 3.2.2.1, 3.2.2.8 | k141_27_89 | -
NDPK9: Nucleoside diphosphate kinase  ATPIDP | ATP + IDP <-> ADP + ITP | cytosol | 2.7.4.6 | k141_25_128 | -
R1PI | 2-Deoxy-D-ribose 1-phosphate + 2 H+ <-> 2-deoxy-alpha-D-ribose 1-phosphate | cytosol | - | - | -
RNTR2_2 | Reduced FMN + GTP -> DGTP + FMN C17H19N4O9P + H2O | cytosol | - | k141_48_454 | -
r0280: DATP:pyruvate O2-phosphotransferase Purine metabolism EC:2.7.1.40 | DADP + H+ + Phosphoenolpyruvate -> DATP + Pyruvate | cytosol | 2.7.1.40 | k141_48_187 | -

Genes: k141_48_187, k141_48_454, k141_34_105, k141_55_26, k141_34_76, k141_48_102, k141_48_146, k141_27_89, k141_25_128